IAI1 (AuReMe/MeneVal): hypoglycin biosynthesis
Organism: an organism or community that the file does not name
4 reactions and 6 genes.

reaction | equation | compartment | EC | gene rule | PMID
RXN-15122: catabolic threonine dehydratase, PLP-dependent | L-threonine -> (2Z)-2-aminobut-2-enoate + H2O + H+ | cytosol | - | (ECIAI1_3959) or (ECIAI1_3266) or (ECIAI1_2907) or (ECIAI1_1883) or (ECIAI1_3261) | -
RXN-15121 | (2Z)-2-aminobut-2-enoate -> 2-iminobutanoate | cytosol | - | - | -
RXN-15123 | 2-iminobutanoate + H2O + H+ -> 2-oxobutanoate + ammonium | cytosol | - | - | -
RXN-9157: gamma-glutamyltranspeptidase | glutathione + hypoglycin A -> hypoglycin B + L-cysteinylglycine | cytosol | - | ECIAI1_3591 | -